Pantothenate and CoA biosynthesis in Cereibacter sphaeroides
Subsystem of Rhodobacter_sphaeroides_metabolic_model_iRsp1140 (Fxe/biomodels), a genome-scale metabolic model of Cereibacter sphaeroides. It holds 12 reactions and 9 genes.

- 3-Methyl-2-oxobutanoicacid + Formaldehyde => 2-Dehydropantoate in the cytosol. 3-methyl-2-oxobutanoate hydroxymethyltransferase, encoded by RSP_1756.
- (R)-Pantoate + NADP <=> 2-Dehydropantoate + NADPH + H in the cytosol. 2-dehydropantoate 2-reductase, encoded by RSP_1558.
- ATP + (R)-Pantoate + beta-Alanine <=> AMP + Diphosphate + Pantothenate + H in the cytosol. pantoate--beta-alanine ligase, encoded by RSP_1757.
- ATP + Pantothenate <=> ADP + D-4'-Phosphopantothenate + H in the cytosol. pantothenate kinase, encoded by RSP_2533.
- ATP + D-4'-Phosphopantothenate + L-Cysteine <=> AMP + Diphosphate + (R)-4'-Phosphopantothenoyl-L-cysteine + H in the cytosol. bifunctional phosphopantothenoylcysteine decarboxylase/phosphopantothenate synthase, encoded by RSP_0599.
- (R)-4'-Phosphopantothenoyl-L-cysteine + H => Pantetheine4'-phosphate + CO2 in the cytosol. bifunctional phosphopantothenoylcysteine decarboxylase/phosphopantothenate synthase, encoded by RSP_0599.
- ATP + Pantetheine <=> ADP + Pantetheine4'-phosphate + H in the cytosol. pantothenate kinase, encoded by RSP_2533.
- ATP + Pantetheine4'-phosphate + H <=> Diphosphate + Dephospho-CoA in the cytosol. phosphopantetheine adenylyltransferase, encoded by RSP_2960.
- ATP + Dephospho-CoA => ADP + CoA + H in the cytosol. dephospho-CoA kinase, encoded by RSP_1235.
- ATP + N-((R)-Pantothenoyl)-L-cysteine => ADP + (R)-4'-Phosphopantothenoyl-L-cysteine + 2 H in the cytosol. pantothenate kinase, encoded by RSP_2533.
- CoA + Apo-[acyl-carrier-protein] <=> Adenosine3',5'-bisphosphate + Acyl-carrierprotein + H in the cytosol. 4-phosphopantetheinyl transferase, encoded by RSP_1673.
- N-((R)-Pantothenoyl)-L-cysteine => Pantetheine + CO2 in the cytosol. RXN0534, encoded by ?.